One subsystem of Lahtvee2016 - Automatically generated model for S. cerevisiae - osmo200_2 (BioModels MODEL1511100010), a genome-scale metabolic model of Saccharomyces cerevisiae: 57 reactions.

- AMP + ATP <=> 2 ADP in the cytosol. Adenylate kinase cytosolic (EC 2.7.4.3), no gene assigned.
- AMP + GTP <=> ADP + GDP in the cytosol. Adenylate kinase cytosolic (EC 2.7.4.3), no gene assigned.
- AMP + H2O => D-ribose 5-phosphate + adenine in the cytosol. AMP deaminase (EC 3.5.4.6), no gene assigned.
- adenine + H2O => hypoxanthine + NH3 in the cytosol. Adenosine deaminase (EC 3.5.4.4), no gene assigned.
- 5-phospho-alpha-D-ribose 1-diphosphate + hypoxanthine => IMP + diphosphate in the cytosol. Hypoxanthine-guanine phosphoribosyltransferase (EC 2.4.2.8), no gene assigned.
- deoxyinosine + phosphate <=> 2-deoxyribose 1-phosphate + hypoxanthine in the cytosol. Purine nucleoside phosphorylase (EC 2.4.2.1), no gene assigned.
- deoxyadenosine + phosphate <=> 2-deoxyribose 1-phosphate + adenine in the cytosol. Purine nucleoside phosphorylase (EC 2.4.2.1), no gene assigned.
- deoxyguanosine + phosphate <=> 2-deoxyribose 1-phosphate + guanine in the cytosol. Purine nucleoside phosphorylase (EC 2.4.2.1), no gene assigned.
- 5-phospho-alpha-D-ribose 1-diphosphate + guanine => GMP + diphosphate in the cytosol. Hypoxanthine-guanine phosphoribosyltransferase (EC 2.4.2.8), no gene assigned.
- GMP + H2O => guanosine + phosphate in the cytosol. 5'-nucleotidase (EC 3.1.3.5), no gene assigned.
- alpha-D-ribose 1-phosphate + guanine <=> guanosine + phosphate in the cytosol. Purine nucleoside phosphorylase (EC 2.4.2.1), no gene assigned.
- guanosine + ATP => GMP + ADP in the cytosol. Guanosine kinase (EC 2.7.1.73), no gene assigned.
- guanosine + H2O => D-ribose + guanine in the cytosol. Uridine nucleosidase (EC 3.2.2.3), no gene assigned.
- 5-phospho-alpha-D-ribose 1-diphosphate + adenine => AMP + diphosphate in the cytosol. Adenine phosphoribosyltransferase 1 (EC 2.4.2.7), no gene assigned.
- alpha-D-ribose 1-phosphate + adenine <=> adenosine + phosphate in the cytosol. Purine nucleoside phosphorylase (EC 2.4.2.1), no gene assigned.
- adenosine + H2O => inosine + NH3 in the cytosol. Adenosine deaminase (EC 3.5.4.4), no gene assigned.
- alpha-D-ribose 1-phosphate + hypoxanthine <=> inosine + phosphate in the cytosol. Purine nucleoside phosphorylase (EC 2.4.2.1), no gene assigned.
- inosine + ATP => IMP + ADP in the cytosol. Inosine kinase (EC 2.7.1.73), no gene assigned.
- adenosine + H2O => D-ribose + adenine in the cytosol. Uridine nucleosidase (EC 3.2.2.3), no gene assigned.
- adenosine + ATP => AMP + ADP in the cytosol. Adenosine kinase (EC 2.7.1.20), no gene assigned.
- CMP + H2O => cytosine + D-ribose 5-phosphate in the cytosol. CMP glycosylase (EC 3.2.2.10), no gene assigned.
- ADP + reduced thioredoxin => dADP + H2O + oxidized thioredoxin in the cytosol. Ribonucleoside-diphosphate reductase large chain 1 (EC 1.17.4.1), no gene assigned.
- dAMP + ATP <=> ADP + dADP in the cytosol. Adenylate kinase, dAMP kinase (EC 2.7.4.11), no gene assigned.
- dADP + ATP <=> ADP + dATP in the cytosol. Nucleoside diphosphate kinase (EC 2.7.4.6), no gene assigned.
- GDP + reduced thioredoxin => dGDP + H2O + oxidized thioredoxin in the cytosol. Ribonucleoside-diphosphate reductase large chain 1 (EC 1.17.4.1), no gene assigned.
- dGDP + ATP <=> ADP + dGTP in the cytosol. Nucleoside diphosphate kinase (EC 2.7.4.6), no gene assigned.
- dGTP + 3 H2O => deoxyguanosine + 3 phosphate in the cytosol. Nucleoside triphosphatase (EC 3.6.1.-), no gene assigned.
- CDP + reduced thioredoxin => dCDP + H2O + oxidized thioredoxin in the cytosol. Ribonucleoside-diphosphate reductase large chain 1 (EC 1.17.4.1), no gene assigned.
- ATP + dCDP <=> ADP + dCTP in the cytosol. Nucleoside diphosphate kinase (EC 2.7.4.6), no gene assigned.
- UDP + reduced thioredoxin => dUDP + H2O + oxidized thioredoxin in the cytosol. Ribonucleoside-diphosphate reductase large chain 1 (EC 1.17.4.1), no gene assigned.
- ATP + dUMP <=> ADP + dUDP in the cytosol. Uridylate kinase (EC 2.7.4.-), no gene assigned.
- ATP + dUDP <=> ADP + dUTP in the cytosol. Nucleoside diphosphate kinase (EC 2.7.4.6), no gene assigned.
- ADP + reduced thioredoxin => dADP + H2O + oxidized thioredoxin in the cytosol. Ribonucleoside-diphosphate reductase large chain 2 (EC 1.17.4.1), no gene assigned.
- dUMP + H2O => deoxyuridine + phosphate in the cytosol. 5'-nucleotidase (EC 3.1.3.5), no gene assigned.
- dTMP + H2O => thymidine + phosphate in the cytosol. 5'-nucleotidase (EC 3.1.3.5), no gene assigned.
- dAMP + H2O => deoxyadenosine + phosphate in the cytosol. 5'-nucleotidase (EC 3.1.3.5), no gene assigned.
- deoxyadenosine + H2O => deoxyinosine + NH3 in the cytosol. Adenosine deaminase (EC 3.5.4.4), no gene assigned.
- dGMP + H2O => deoxyguanosine + phosphate in the cytosol. 5'-nucleotidase (EC 3.1.3.5), no gene assigned.
- dCMP + H2O => deoxycytidine + phosphate in the cytosol. 5'-nucleotidase (EC 3.1.3.5), no gene assigned.
- AMP + H2O => adenosine + phosphate in the cytosol. 5'-nucleotidase (EC 3.1.3.5), no gene assigned.
- uridine + phosphate <=> uracil + alpha-D-ribose 1-phosphate in the cytosol. Uridine phosphorylase (EC 2.4.2.3), no gene assigned.
- alpha-D-ribose 1-phosphate + xanthine <=> xanthosine + phosphate in the cytosol. Purine nucleoside phosphorylase (EC 2.4.2.1), no gene assigned.
- GTP + 3 H2O => guanosine + 3 phosphate in the cytosol. Nucleoside triphosphatase (EC 3.6.1.-), no gene assigned.
- ATP + reduced thioredoxin => dATP + H2O + oxidized thioredoxin in the cytosol. Ribonucleoside-triphosphate reductase (EC 1.17.4.2), no gene assigned.
- GTP + reduced thioredoxin => dGTP + H2O + oxidized thioredoxin in the cytosol. Ribonucleoside-triphosphate reductase (EC 1.17.4.2), no gene assigned.
- 5-phospho-alpha-D-ribose 1-diphosphate + xanthine => xanthosine 5'-phosphate + diphosphate in the cytosol. Xanthine phosphoribosyltransferase 1 (EC 2.4.2.-), no gene assigned.
- xanthosine 5'-phosphate + H2O => xanthosine + phosphate in the cytosol. 5'-nucleotidase (EC 3.1.3.5), no gene assigned.
- ATP + UDP <=> ADP + UTP in the cytosol. Nucleoside diphosphate kinase (EC 2.7.4.6), no gene assigned.
- UTP + reduced thioredoxin => dUTP + H2O + oxidized thioredoxin in the cytosol. Ribonucleoside-triphosphate reductase (EC 1.17.4.2), no gene assigned.
- ATP + CDP <=> ADP + CTP in the cytosol. Nucleoside diphosphate kinase (EC 2.7.4.6), no gene assigned.
- CTP + reduced thioredoxin => dCTP + H2O + oxidized thioredoxin in the cytosol. Ribonucleoside-triphosphate reductase (EC 1.17.4.2), no gene assigned.
- dTDP + ATP <=> ADP + dTTP in the cytosol. Nucleoside diphosphate kinase (EC 2.7.4.6), no gene assigned.
- GDP + ATP <=> ADP + GTP in the cytosol. Nucleoside diphosphate kinase (EC 2.7.4.6), no gene assigned.
- AMP + ATP <=> 2 ADP in the mitochondria. Adenylate kinase 2 (EC 2.7.4.3), no gene assigned.
- AMP + GTP <=> ADP + GDP in the mitochondria. Adenylate kinase 2 (EC 2.7.4.3), no gene assigned.
- AMP + ITP <=> IDP + ADP in the cytosol. Adenylate kinase cytosolic (EC 2.7.4.3), no gene assigned.
- IDP + ATP <=> ITP + ADP in the cytosol. Nucleoside diphosphate kinase (EC 2.7.4.6), no gene assigned.

Subsystem: Salvage pathways